iGR385 (RLChang-Lab/iGR384-LGG): Amino Acid Metabolism
Organism: an organism or community that the file does not name
66 reactions and 43 genes.

1. Homoserine kinase (HSK), EC 2.7.1.39
   ATP + L-Homoserine → ADP + H+ + O-Phospho-L-homoserine  (cytosol)
   Genes: A0A7S7FQE8

2. Threonine synthase (THRS_1), EC 4.2.3.1
   H2O + O-Phospho-L-homoserine ⇌ Phosphate + L-Threonine  (cytosol)
   Genes: A0A7S7FRB1

3. Threonine aldolase (THRA_1), EC 4.1.2.48, 4.1.2.5
   L-Threonine ⇌ Acetaldehyde + Glycine  (cytosol)
   Genes: A0A7S7FNK1

4. Glycine hydroxymethyltransferase, reversible (GHMT2r), EC 2.1.2.1
   Glycine + H2O + 5,10-Methylenetetrahydrofolate ⇌ L-Serine + 5,6,7,8-Tetrahydrofolate  (cytosol)
   Genes: A0A7S7FNK1

5. Serine O-acetyltransferase (SERAT), EC 2.3.1.30
   Acetyl-CoA + L-Serine → O-Acetyl-L-serine + CoA  (cytosol)
   Genes: A0A809N9J0

6. Cysteine synthase (CYSS_2), EC 2.5.1.47, 2.5.1.65
   O-Acetyl-L-serine + Hydrogen sulfide → Acetate + L-Cysteine + H+  (cytosol)
   Genes: A0A7S7FMR4

7. Cysteine Desulfhydrase (CYSDS), EC 4.4.1.1, 4.4.1.28, 4.4.1.8
   L-Cysteine + H2O → Ammonium + Hydrogen sulfide + Pyruvate  (cytosol)

8. Acetolactate synthase (ACLS_b), EC 2.2.1.6
   (S)-2-Acetolactate + Thiamine diphosphate ⇌ Hydroxy ethyl Thiamin diphosphate + Pyruvate  (cytosol)

9. Anthrnailate synthase (ATNS), EC 4.1.3.27
   Chorismate + L-Glutamine ⇌ Anthranilate + L-Glutamate + H+ + Pyruvate  (cytosol)
   Evidence: PMID 38641207
   Note: NCBI gene had this gene for L. rhamnosus , which is the anthanilate synthase gene. Needed to add to unblock the tryptophan metabolism

10. E N-acetyl-L,L-diaminopimelate aminotransferase (ADAPAT), EC 2.6.1.-
   2-Oxoglutarate + N6-Acetyl-LL-2,6-diaminoheptanedioate ⇌ N Acetyl L 2 amino 6 oxopimelate + L-Glutamate  (cytosol)
   Genes: A0A809N871
   Note: edited version of an AGORA reaction

11. Aspartate transaminase (ASPTA), EC 2.6.1.1
   2-Oxoglutarate + L-Aspartate ⇌ L-Glutamate + Oxaloacetate  (cytosol)
   Genes: A0A7S7JGB5

12. Glutamine synthetase (GLNS), EC 6.3.1.2
   Ammonium + ATP + L-Glutamate → ADP + L-Glutamine + H+ + Phosphate  (cytosol)
   Genes: A0A7S7FNE3

13. Asparagine synthase (glutamine-hydrolysing) (ASNS1), EC 6.3.5.4
   L-Aspartate + ATP + L-Glutamine + H2O → AMP + L-Asparagine + L-Glutamate + H+ + Diphosphate  (cytosol)
   Genes: A0A7S7FQG1

14. Glutamate synthase (NADPH) (GLUSy), EC 1.4.1.13
   2 L-Glutamate + NADP+ → 2-Oxoglutarate + L-Glutamine + H+ + NADPH  (cytosol)

15. Isoleucine transaminase (ILETA), EC 2.6.1.42
   2-Oxoglutarate + L-Isoleucine ⇌ (S)-3-Methyl-2-oxopentanoate + L-Glutamate  (cytosol)
   Genes: A0A7S7FQY2

16. Glutamyl tRNA synthetase (GLUTRS_1), EC 6.1.1.17, 6.1.1.24
   ATP + L-Glutamate + TRNA (Glu) → AMP + L-Glutamyl-tRNA(Glu) + H+ + Diphosphate  (cytosol)
   Genes: A0A7S7JH44 or C7TCL3

17. Valine transaminase (VALTA), EC 2.6.1.42, 2.6.1.6
   2-Oxoglutarate + L-Valine ⇌ 3-Methyl-2-oxobutanoate + L-Glutamate  (cytosol)
   Genes: A0A7S7FQY2

18. 2-isopropylmalate synthase (IPPS), EC 2.3.3.13
   3-Methyl-2-oxobutanoate + Acetyl-CoA + H2O + H+ → alpha-Isopropylmalate; + CoA  (cytosol)
   Note: occum's razor appraoch to valine leucine synthesis canonical pathway from KEGG

19. L alanine transaminase (ALATA_L), EC 2.6.1.2
   2-Oxoglutarate + L-Alanine ⇌ L-Glutamate + Pyruvate  (cytosol)
   Genes: A0A7S7FQY2

20. Glutamate dehydrogenase NAD (GLUDxi), EC 1.4.1.2, 1.4.1.3, 1.4.1.4
   L-Glutamate + H2O + NAD+ → Ammonium + 2-Oxoglutarate + H+ + NADH  (cytosol)
   Genes: A0A7S7FMT7

21. Leucine transaminase (LEUTA), EC 2.6.1.42, 2.6.1.6, 2.6.1.67
   2-Oxoglutarate + L-Leucine ⇌ 4-Methyl-2-oxopentanoate + L-Glutamate  (cytosol)
   Genes: A0A7S7FQY2
   Note: LGG grows well in leucine DO media

22. Glutamyl-tRNA synthetase (Gln) (GLUTRS_Gln), EC 6.1.1.24
   ATP + L-Glutamate + TRNA(Gln) → AMP + L-Glutamyl-tRNA(Gln) + H+ + Diphosphate  (cytosol)
   Genes: A0A7S7JI10

23. Glutamyl-tRNA(Gln) amidotransferase (GLNTRAT), EC 6.3.5.7
   ATP + L-Glutamine + L-Glutamyl-tRNA(Gln) + H2O → ADP + L-Glutaminyl-tRNA(Gln) + L-Glutamate + H+ + Phosphate  (cytosol)
   Genes: A0A7S7JH44 or C7TCL3

24. Glutamate Decarboxylase (GLUDC), EC 4.1.1.15
   2 L-Glutamate + Hydrogen ⇌ 2 4-Aminobutanoate + 2 CO2  (cytosol)
   Note: occum's razor for aminobenzoate, as there is an effect when removed from the media

25. Acetolactate synthase (ACLS), EC 2.2.1.6
   H+ + 2 Pyruvate → (S)-2-Acetolactate + CO2  (cytosol)
   Genes: A0A7S7FQU8

26. 2-Acetolactate methylmutase (2ACLMM)
   (S)-2-Acetolactate + NADH → 2-Oxo-3-hydroxyisovalerate + NAD+  (cytosol)

27. (R)-2,3-Dihydroxy-3-methylbutanoate:NADP+ oxidoreductase (KARA4)
   2-Oxo-3-hydroxyisovalerate + NADH ⇌ (R)-2,3-Dihydroxy-3-methylbutanoate + NAD+  (cytosol)
   Note: occum's razor appraoch to valine leucine synthesis canonical pathway from KEGG

28. Dihydroxy-acid dehydratase (2,3-dihydroxy-3-methylbutanoate) (DHAD1), EC 4.2.1.9
   (R)-2,3-Dihydroxy-3-methylbutanoate → 3-Methyl-2-oxobutanoate + H2O  (cytosol)
   Evidence: PMID 31103290
   Note: valine and leucine effect growth when removed from media

29. Acetolactate synthase (ACLS_a), EC 2.2.1.6
   H+ + Pyruvate + Thiamine diphosphate → CO2 + Hydroxy ethyl Thiamin diphosphate  (cytosol)
   Genes: A0A7S7FNU3 and A0A7S7FPQ2

30. L-Aspartate 4-semialdehyde + Pyruvate <=> (2S,4S)-4-Hydroxy-2,3,4,5-tetrahydrodipicolinate + H2O (R10147)
   L-Aspartate 4-semialdehyde + Pyruvate ⇌ (2S,4S)-4-Hydroxy-2,3,4,5-tetrahydrodipicolinate + H2O + H+  (cytosol)
   Genes: A0A7S7FMR0
   Note: occum's razor appraoch to canonical pathway from KEGG

31. 2,3,4,5-Tetrahydrodipicolinate + NAD+ + H2O <=> (2S,4S)-4-Hydroxy-2,3,4,5-tetrahydrodipicolinate + NADH + H+ (R04198)
   (2S,4S)-4-Hydroxy-2,3,4,5-tetrahydrodipicolinate + H+ + NADH ⇌ H2O + NAD+ + 2,3,4,5-Tetrahydrodipicolinate  (cytosol)
   Genes: A0A7S7JF80

32. O-phospho-L-homoserine:L-cysteine S-(3-amino-3-carboxypropyl)transferase (R13363)
   L-Cysteine + O-Phospho-L-homoserine ⇌ L-Cystathionine + Phosphate  (cytosol)
   Genes: A0A809MXA9
   Note: occum's razor for folate. DO data suggests effect when removed

33. RXN-15131
   L-Cystathionine ⇌ 2-Iminopropanoate + L-Homocysteine  (cytosol)
   Genes: A0A809MXA9
   Note: occum's razor from DM57 curation

34. Methionine synthase (METS), EC 2.1.1.13
   5-Methyltetrahydrofolate + L-Homocysteine ⇌ H+ + L-Methionine + 5,6,7,8-Tetrahydrofolate  (cytosol)
   Genes: A0A7S7FMP5

35. Methionine adenosyltransferase (METAT), EC 2.5.1.6
   ATP + H2O + L-Methionine → S-Adenosyl-L-methionine + Phosphate + Diphosphate  (cytosol)
   Genes: A0A7S7FN52

36. L-Methionine (S)-S-oxide + Thioredoxin => L-Methionine + Thioredoxin disulfide + H2O (R07606)
   L-Methionine + Oxidized thioredoxin + H2O ⇌ L-Methionine (S)-S-oxide + Reduced thioredoxin  (cytosol)
   Genes: A0A7S7FLX1 or A0A7S7FLT8
   Evidence: PMID 18395015
   Note: biochemistry says that met readily oxidizes to L-met-SO, and the genes are well known and annotated in LGG. Adding reaction met + O would yield met-S-oxide https://doi.org/10.1016/j.freeradbiomed.2008.03.005

37. 5-methyltetrahydropteroyltriglutamate---homocysteine S-methyltransferase (MS), EC 2.1.1.14
   L-Homocysteine + 5-Methyltetrahydropteroyltri-L-glutamate + H+ → Tetrahydropteroyltri L glutamate + L-Methionine  (cytosol)
   Genes: A0A7S7FMP5

38. Threonine ammonia-lyase (serine) (THRAL), EC 4.3.1.15, 4.3.1.17, 4.3.1.19
   L-Serine → Ammonium + Pyruvate  (cytosol)

39. 5 aminolevulinate synthase (ALASm), EC 2.3.1.37
   Glycine + Succinyl-CoA ⇌ 5-Amino-4-oxopentanoic acid + CO2 + CoA  (cytosol)
   Note: occum's razor for threonine metabolism

40. Threonyl tRNA synthetase (THRTRS_1)
   ATP + L-Threonine + TRNA(Thr) → AMP + H+ + Diphosphate + L-Threonyl-tRNA(Thr)  (cytosol)
   Genes: A0A7S7FPR2

41. Formation of Phenyl-Lactate (PHLAC)
   NAD+ + Phenyllactate ⇌ H+ + NADH + Phenylpyruvate  (cytosol)
   Genes: A0A7S7FMM7
   Evidence: PMID 8300514
   Note: Literature suggests that ldhL1 in lacto plantarum can do this conversion. Rhamn contains this gene, and the proteins bidirectional blast at 92%, suggesting similar functionality

42. Phenylpyruvate oxidation chemical (PHPYROX)
   O2 + Phenylpyruvate → Benzaldehyde + H+ + Oxalate  (cytosol)
   Note: implied additional sugar carbon source, exists in lactococcus lactis

43. S-adenosylhomocysteine nucleosidase (AHCYSNS), EC 3.2.2.9
   S-Adenosyl-L-homocysteine + H2O → Adenine + S-Ribosyl-L-homocysteine  (cytosol)

44. S-ribosylhomocysteine cleavage enzyme (RHCCE), EC 4.4.1.21
   H2O + S-Ribosyl-L-homocysteine → L-Homocysteine + D-Ribose  (cytosol)

45. Alanine racemase (ALAR), EC 5.1.1.1
   L-Alanine ⇌ D-Alanine  (cytosol)
   Genes: A0A7S7JHC7

46. Aspartate kinase (ASPK_1), EC 2.7.2.4
   L-Aspartate + ATP → 4-Phospho-L-aspartate + ADP  (cytosol)
   Genes: A0A7S7JH44 or C7TCL3

47. Aspartate-semialdehyde dehydrogenase (ASADH), EC 1.2.1.11
   4-Phospho-L-aspartate + H+ + NADPH → L-Aspartate 4-semialdehyde + NADP+ + Phosphate  (cytosol)
   Genes: A0A7S7FLV0

48. Homoserine dehydrogenase  NADH   irreversible (HSDxi), EC 1.1.1.3
   L-Homoserine + NAD+ ⇌ L-Aspartate 4-semialdehyde + H+ + NADH  (cytosol)
   Genes: A0A7S7FQA4
   Note: gene identified during dm57 curation

49. L-aspartase (ASPT), EC 4.3.1.1
   L-Aspartate ⇌ Ammonium + Fumarate  (cytosol)

50. N-acetyl-L,L-diaminopimelate deacetylase (DAPDA), EC 3.5.1.47
   H2O + N6-Acetyl-LL-2,6-diaminoheptanedioate → LL-2,6-Diaminoheptanedioate + Acetate  (cytosol)
   Genes: A0A7S7FLW6

51. Diaminopimelate epimerase (DAPE), EC 5.1.1.7
   LL-2,6-Diaminoheptanedioate ⇌ Meso-2,6-Diaminoheptanedioate  (cytosol)
   Genes: A0A7S7FM11

52. Imidazoleglycerol phosphate dehydratase (IGPDH_1), EC 4.2.1.19
   D-erythro-1-(Imidazol-4-yl)glycerol 3-phosphate + H+ → H2O + 3-(Imidazol-4-yl)-2-oxopropyl phosphate  (cytosol)
   Genes: A0A7S7FP09
   Note: fatty acid synthesis is not well characterized in LGG, so this reaction relies purely on use of annotation

53. Indole-3-glycerol-phosphate synthase (IGPS_1), EC 4.1.1.48
   1-(2-Carboxyphenylamino)-1-deoxy-D-ribulose 5-phosphate + H+ → C-(3-Indolyl)-glycerol 3-phosphate + CO2 + H2O  (cytosol)
   Genes: A0A7S7FLU5

54. Methylmalonate-semialdehyde dehydrogenase (malonic semialdehyde) (MMSAD3), EC 1.2.1.18, 1.2.1.27
   CoA + 3-oxopropanoate + NAD+ ⇌ Acetyl-CoA + CO2 + NADH  (cytosol)
   Genes: A0A7S7FM91

55. Aspartyl tRNA synthetase (ASPTRS_1)
   L-Aspartate + ATP + TRNA(Asp) → AMP + L-Aspartyl-tRNA(Asp) + H+ + Diphosphate  (cytosol)
   Genes: A0A7S7FQ96

56. Leucyl tRNA synthetase (LEUTRS_1)
   ATP + L-Leucine + TRNA(Leu) → AMP + H+ + L-Leucyl-tRNA(Leu) + Diphosphate  (cytosol)

57. L-Histidinol NAD oxidoreductase (LHISO)
   L-Histidinol + NAD+ → H+ + L-Histidinal + NADH  (cytosol)
   Genes: A0A7S7JGA2

58. L-Histidinal NAD oxidoreductase (LHIST)
   H2O + L-Histidinal + NAD+ → 2 H+ + L-Histidine + NADH  (cytosol)
   Genes: A0A7S7JGA2

59. Tryptophanyl tRNA synthetase (TRPTRS_1)
   ATP + TRNA(Trp) + L-Tryptophan → AMP + H+ + Diphosphate + L-Tryptophanyl-tRNA(Trp)  (cytosol)
   Genes: A0A7S7JI48

60. Tyrosyl tRNA synthetase (TYRTRS_1)
   ATP + TRNA(Tyr) + L-Tyrosine → AMP + H+ + Diphosphate + L-Tyrosyl-tRNA(Tyr)  (cytosol)
   Genes: A0A7S7JGT7

61. Valyl tRNA synthetase (VALTRS_1)
   ATP + TRNA(Val) + L-Valine → AMP + H+ + Diphosphate + L-Valyl-tRNA(Val)  (cytosol)
   Genes: A0A809N5R9

62. Glutamate-5-semialdehyde dehydrogenase (G5SD2), EC 1.2.1.41
   L-Glutamate 5-phosphate + H+ + NADH ⇌ L-Glutamate 5-semialdehyde + NAD+ + Phosphate  (cytosol)
   Genes: A0A7S7FQR9
   Note: edited version of an AGORA reaction

63. Proline oxidase  L proline  NAD (PRO1x), EC 1.5.1.2, 1.5.99.8
   (S)-1-Pyrroline-5-carboxylate + H+ + NADH ⇌ NAD+ + L-Proline  (cytosol)
   Genes: A0A7S7FQM7
   Note: edited version of an AGORA reaction, used in the occum's razor approach to shikimate pathway from dropout data

64. Shikimate dehydrogenase (SKDH), EC 1.1.1.25, 1.1.1.282
   3-Dehydroshikimate + H+ + NADPH → NADP+ + Shikimate  (cytosol)
   Genes: A0A7S7FMQ3 or A0A809N496
   Note: occum's razor shikimate pathway

65. Methylmalonate semialdehyde dehydrogenase (MMSAD1), EC 1.2.1.27
   2-Methyl-3-oxopropanoate + CoA + NAD+ → CO2 + NADH + Propanoyl-CoA  (cytosol)
   Genes: A0A7S7FM91
   Note: In the lactococcus cremoris model, hanging

66. L-aspartate 1-carboxy-lyase (beta-alanine-forming) (R00489)
   L-Aspartate + H+ ⇌ Beta-Alanine + CO2  (cytosol)

Genes: A0A7S7FQE8, A0A7S7JF80, A0A809N871, A0A7S7FMM7, A0A7S7JHC7, A0A7S7FQG1, A0A7S7JH44, C7TCL3, A0A7S7JGB5, A0A7S7FLW6, A0A7S7FM11, A0A7S7FNK1, A0A7S7FNE3, A0A7S7FP09, A0A7S7FLU5, A0A7S7FQY2, A0A7S7FN52, A0A7S7FMP5, A0A7S7FM91, A0A809N9J0, A0A7S7FQU8, A0A7S7FNU3, A0A7S7FPQ2, A0A7S7FLV0, A0A7S7FQ96, A0A7S7FMR4, A0A7S7FMT7, A0A7S7JI10, A0A7S7JGA2, A0A7S7FRB1, A0A7S7FPR2, A0A7S7JI48, A0A7S7JGT7, A0A809N5R9, A0A809MXA9, A0A7S7FQR9, A0A7S7FQA4, A0A7S7FQM7, A0A7S7FMR0, A0A7S7FMQ3, A0A809N496, A0A7S7FLX1, A0A7S7FLT8